Fatty acid synthesis in Lactococcus cremoris subsp. cremoris MG1363
Subsystem of Lactococcus_lactis_subsp._cremoris_MG1363_GCF_000009425.1 (wupeng1998/PEAR), a genome-scale metabolic model of Lactococcus cremoris subsp. cremoris MG1363. It holds 30 reactions and 7 genes.
The model file names no subsystems; reactions are grouped by the subsystem or pathway that their identifiers have in BiGG, VMH, KEGG or MetaCyc, so a group may be only a fragment of its pathway.

- 14 H+ + Isobutyryl-CoA + 5 Malonyl CoA + 10 NADPH → 5 CO2 + 6 CoA + Fatty acid (Iso-C14:0) + 4 H2O + 10 NADP+ in the cytosol. B-ketoacyl synthetase (Iso-C14:0) (EC 2.3.1.41), encoded by WP_011835567.1 or WP_011835563.1 or WP_011835566.1 or WP_011835565.1 or WP_011834571.1.
- 17 H+ + Isovaleryl-CoA + 6 Malonyl CoA + 12 NADPH → 6 CO2 + 7 CoA + Fatty acid (Iso-C17:0) + 5 H2O + 12 NADP+ in the cytosol. B-ketoacyl synthetase (Iso-C17:0) (EC 2.3.1.41), encoded by WP_011835567.1 or WP_011835563.1 or WP_011835566.1 or WP_011835565.1 or WP_011834571.1.
- Acetyl-CoA + 23 H+ + 8 Malonyl CoA + 16 NADPH → 8 CO2 + 9 CoA + 7 H2O + 16 NADP+ + Octadecanoate (n-C18:0) in the cytosol. B-ketoacyl synthetase (octadecanoate) (EC 2.3.1.41), encoded by WP_011835567.1 or WP_011835563.1 or WP_011835566.1 or WP_011835565.1 or WP_011834571.1.
- Acetyl-CoA + 22 H+ + 8 Malonyl CoA + 15 NADPH → 8 CO2 + 9 CoA + 7 H2O + 15 NADP+ + Octadecenoate (n-C18:1) in the cytosol. B-ketoacyl synthetase (n-C18:1), encoded by WP_011835567.1 or WP_011835563.1 or WP_011835566.1 or WP_011835565.1 or WP_011834571.1.
- 14 H+ + Isovaleryl-CoA + 5 Malonyl CoA + 10 NADPH → 5 CO2 + 6 CoA + Fatty acid (Iso-C15:0) + 4 H2O + 10 NADP+ in the cytosol. B-ketoacyl synthetase (Iso-C15:0) (EC 2.3.1.41), encoded by WP_011835567.1 or WP_011835563.1 or WP_011835566.1 or WP_011835565.1 or WP_011834571.1.
- 2-Methylbutanoyl-CoA + 14 H+ + 5 Malonyl CoA + 10 NADPH → 5 CO2 + 6 CoA + Fatty acid (Anteiso-C15:0) + 4 H2O + 10 NADP+ in the cytosol. B-ketoacyl synthetase (Anteiso-C15:0) (EC 2.3.1.41), encoded by WP_011835567.1 or WP_011835563.1 or WP_011835566.1 or WP_011835565.1 or WP_011834571.1.
- 16 H+ + Isobutyryl-CoA + 6 Malonyl CoA + 11 NADPH → 6 CO2 + 7 CoA + Fatty acid (Iso-C16:1) + 5 H2O + 11 NADP+ in the cytosol. B-ketoacyl synthetase (Iso-C16:1) (EC 2.3.1.41), encoded by WP_011835567.1 or WP_011835563.1 or WP_011835566.1 or WP_011835565.1 or WP_011834571.1.
- 17 H+ + Isobutyryl-CoA + 6 Malonyl CoA + 12 NADPH → 6 CO2 + 7 CoA + Fatty acid (iso-C16:0) + 5 H2O + 12 NADP+ in the cytosol. B-ketoacyl synthetase (Iso-C16:0) (EC 2.3.1.41), encoded by WP_011835567.1 or WP_011835563.1 or WP_011835566.1 or WP_011835565.1 or WP_011834571.1.
- Acetyl-CoA + 19 H+ + 7 Malonyl CoA + 13 NADPH → 7 CO2 + 8 CoA + 6 H2O + Hexadecenoate (n-C16:1) + 13 NADP+ in the cytosol. B-ketoacyl synthetase (n-C16:1), encoded by WP_011835567.1 or WP_011835563.1 or WP_011835566.1 or WP_011835565.1 or WP_011834571.1.
- Acetoacetyl-ACP + 23 H+ + 7 Malonyl-[acyl-carrier protein] + 16 NADPH → 7 Acyl carrier protein + 7 CO2 + 8 H2O + 16 NADP+ + Octadecanoyl-ACP (n-C18:0ACP) in the cytosol. C180SN, encoded by WP_011835565.1 or WP_011834571.1 or WP_011675575.1.
- 3 H+ + Malonyl-[acyl-carrier protein] + 2 NADPH + Octadecanoyl-ACP (n-C18:0ACP) → Acyl carrier protein + Eicosanoyl-ACP (n-C20:0) + CO2 + H2O + 2 NADP+ in the cytosol. Fatty acid biosynthesis (n-C20:0), encoded by WP_011835567.1 or WP_011835563.1 or WP_011835566.1 or WP_011835565.1.
- Eicosanoyl-ACP (n-C20:0) + 3 H+ + Malonyl-[acyl-carrier protein] + 2 NADPH → Acyl carrier protein + Docosanoyl-ACP (n-C22:0) + CO2 + H2O + 2 NADP+ in the cytosol. Fatty acid biosynthesis (n-C22:0), encoded by WP_011835567.1 or WP_011835563.1 or WP_011835566.1 or WP_011835565.1.
- Docosanoyl-ACP (n-C22:0) + 3 H+ + Malonyl-[acyl-carrier protein] + 2 NADPH → Acyl carrier protein + CO2 + H2O + Tetracosanoyl-ACP (n-C24:0) + 2 NADP+ in the cytosol. Fatty acid biosynthesis (n-C24:0), encoded by WP_011835567.1 or WP_011835563.1 or WP_011835566.1 or WP_011835565.1.
- Eicosanoyl-ACP (n-C20:0) + 2 H+ + Malonyl-[acyl-carrier protein] + NADPH → Acyl carrier protein + Dosa-11-enoyl-ACP (n-C20:1) + CO2 + H2O + NADP+ in the cytosol. Fatty acid biosynthesis (n-C22:1), encoded by WP_011835567.1 or WP_011835563.1 or WP_011835566.1 or WP_011835565.1.
- 2 H+ + Malonyl-[acyl-carrier protein] + NADPH + Octadecanoyl-ACP (n-C18:0ACP) → Acyl carrier protein + Cis-eicosa-11-enoyl-[acyl-carrier protein] (n-C20:1) + CO2 + H2O + NADP+ in the cytosol. Fatty acid biosynthesis (n-C20:1), encoded by WP_011835567.1 or WP_011835563.1 or WP_011835566.1 or WP_011835565.1.
- Acetoacetyl-ACP + 11 H+ + 3 Malonyl-[acyl-carrier protein] + 8 NADPH → 3 Acyl carrier protein + 3 CO2 + Decanoyl-ACP (n-C10:0ACP) + 4 H2O + 8 NADP+ in the cytosol. Fatty acid biosynthesis (n-C10:0), encoded by WP_011835567.1 or WP_011835563.1 or WP_011835566.1 or WP_011835565.1.
- Decanoyl-ACP (n-C10:0ACP) + 3 H+ + Malonyl-[acyl-carrier protein] + 2 NADPH → Acyl carrier protein + CO2 + Dodecanoyl-ACP (n-C12:0ACP) + H2O + 2 NADP+ in the cytosol. Fatty acid biosynthesis (n-C12:0), encoded by WP_011835567.1 or WP_011835563.1 or WP_011835566.1 or WP_011835565.1.
- Dodecanoyl-ACP (n-C12:0ACP) + 2 H+ + Malonyl-[acyl-carrier protein] + NADPH → Acyl carrier protein + CO2 + H2O + NADP+ + Cis-tetradec-7-enoyl-[acyl-carrier protein] (n-C14:1) in the cytosol. Fatty acid biosynthesis (n-C14:1), encoded by WP_011835567.1 or WP_011835563.1 or WP_011835566.1 or WP_011835565.1.
- Dodecanoyl-ACP (n-C12:0ACP) + 3 H+ + Malonyl-[acyl-carrier protein] + 2 NADPH → Acyl carrier protein + CO2 + H2O + Myristoyl-ACP (n-C14:0ACP) + 2 NADP+ in the cytosol. Fatty acid biosynthesis (n-C14:0), encoded by WP_011835567.1 or WP_011835563.1 or WP_011835566.1 or WP_011835565.1.
- 3 H+ + Malonyl-[acyl-carrier protein] + Myristoyl-ACP (n-C14:0ACP) + 2 NADPH → Acyl carrier protein + CO2 + H2O + 2 NADP+ + Palmitoyl-ACP (n-C16:0ACP) in the cytosol. Fatty acid biosynthesis (n-C16:0), encoded by WP_011835567.1 or WP_011835563.1 or WP_011835566.1 or WP_011835565.1.
- 2 H+ + Malonyl-[acyl-carrier protein] + NADPH + Palmitoyl-ACP (n-C16:0ACP) → (R)-3-Hydroxyoctadecanoyl-[acyl-carrier protein] + Acyl carrier protein + CO2 + NADP+ in the cytosol. 3-hydroxy-octadecanoyl-ACP synthesis, encoded by WP_011835567.1 or WP_011835563.1 or WP_011835566.1 or WP_011835565.1 or WP_011834571.1 or WP_011675575.1.
- 3 H+ + Malonyl-[acyl-carrier protein] + 2 NADPH + Palmitoyl-ACP (n-C16:0ACP) → Acyl carrier protein + CO2 + H2O + 2 NADP+ + Octadecanoyl-ACP (n-C18:0ACP) in the cytosol. Fatty acid biosynthesis (n-C18:0), encoded by WP_011835567.1 or WP_011835563.1 or WP_011835566.1 or WP_011835565.1.
- 2 H+ + Malonyl-[acyl-carrier protein] + NADPH + Palmitoyl-ACP (n-C16:0ACP) → Acyl carrier protein + CO2 + H2O + NADP+ + Cis-octadec-11-enoyl-[acyl-carrier protein] (n-C18:1) in the cytosol. Fatty acid biosynthesis (n-C18:1), encoded by WP_011835567.1 or WP_011835563.1 or WP_011835566.1 or WP_011835565.1.
- S-Adenosyl-L-methionine + Cis-octadec-11-enoyl-[acyl-carrier protein] (n-C18:1) → S-Adenosyl-L-homocysteine + 19 carbon cyclopropane-ACP + H+ in the cytosol. C190cSN, encoded by WP_011835565.1 or WP_011834571.1 or WP_011835865.1 or WP_011675575.1.
- H+ + Malonyl-[acyl-carrier protein] + Palmitoyl-ACP (n-C16:0ACP) → Acyl carrier protein + CO2 + H2O + Octadecynoyl ACP n C182ACP in the cytosol. Fatty acid biosynthesis (n-C18:2), encoded by WP_011835567.1 or WP_011835563.1 or WP_011835566.1 or WP_011835565.1.
- 2 H+ + Malonyl-[acyl-carrier protein] + Myristoyl-ACP (n-C14:0ACP) + NADPH → Acyl carrier protein + CO2 + H2O + Cis-hexadec-9-enoyl-[acyl-carrier protein] (n-C16:1) + NADP+ in the cytosol. Fatty acid biosynthesis (n-C16:1), encoded by WP_011835567.1 or WP_011835563.1 or WP_011835566.1 or WP_011835565.1.
- 2 H+ + Malonyl-[acyl-carrier protein] + Myristoyl-ACP (n-C14:0ACP) + NADPH → R-3-hydroxypalmitoyl-[acyl-carrier protein] + Acyl carrier protein + CO2 + NADP+ in the cytosol. 3-hydroxy-palmetoyl-ACP synthesis, encoded by WP_011835567.1 or WP_011835563.1 or WP_011835566.1 or WP_011835565.1.
- 2-Methylbutanoyl-CoA + 16 H+ + 6 Malonyl CoA + 11 NADPH → 6 CO2 + 7 CoA + Fatty acid (Anteiso-C17:1) + 5 H2O + 11 NADP+ in the cytosol. B-ketoacyl synthetase (Anteiso-C17:1) (EC 2.3.1.41), encoded by WP_011835567.1 or WP_011835563.1 or WP_011835566.1 or WP_011835565.1 or WP_011834571.1.
- 2-Methylbutanoyl-CoA + 17 H+ + 6 Malonyl CoA + 12 NADPH → 6 CO2 + 7 CoA + Fatty acid (Anteiso-C17:0) + 5 H2O + 12 NADP+ in the cytosol. B-ketoacyl synthetase (Anteiso-C17:0) (EC 2.3.1.41), encoded by WP_011835567.1 or WP_011835563.1 or WP_011835566.1 or WP_011835565.1 or WP_011834571.1.
- 16 H+ + Isovaleryl-CoA + 6 Malonyl CoA + 11 NADPH → 6 CO2 + 7 CoA + Fatty acid (Iso-C17:1) + 5 H2O + 11 NADP+ in the cytosol. B-ketoacyl synthetase (Iso-C17:1) (EC 2.3.1.41), encoded by WP_011835567.1 or WP_011835563.1 or WP_011835566.1 or WP_011835565.1 or WP_011834571.1.

Genes: WP_011835567.1, WP_011835563.1, WP_011835566.1, WP_011835565.1, WP_011834571.1, WP_011675575.1, WP_011835865.1